Lysine biosynthesis - Brachybacterium sp. NBEC-018
KEGG pathway brha00300
Organism: Brachybacterium sp. NBEC-018 (Prokaryotes > Bacteria > Actinomycetota > Brachybacterium)
Genes are placed on KEGG's reference pathway by orthology. The organism may not use every step.
Only part of this genome's gene assignments is listed here.
Class: Metabolism > Amino acid metabolism

Lysine biosynthesis, succinyl-DAP pathway, aspartate => lysine (module M00016, complete in this genome):
(1) L-Aspartate => 4-Phospho-L-aspartate. ATP + L-Aspartate <=> ADP + 4-Phospho-L-aspartate (R00480, EC 2.7.2.4). Catalysed by aspartate kinase: NLU66_05500.
(2) 4-Phospho-L-aspartate => L-Aspartate 4-semialdehyde. Reaction R02291.
(3) L-Aspartate 4-semialdehyde => (2S,4S)-4-Hydroxy-2,3,4,5-tetrahydrodipicolinate. L-Aspartate 4-semialdehyde + Pyruvate <=> (2S,4S)-4-Hydroxy-2,3,4,5-tetrahydrodipicolinate + H2O (R10147, EC 4.3.3.7). Catalysed by 4-hydroxy-tetrahydrodipicolinate synthase: NLU66_10135.
(4) (2S,4S)-4-Hydroxy-2,3,4,5-tetrahydrodipicolinate => 2,3,4,5-Tetrahydrodipicolinate. 2,3,4,5-Tetrahydrodipicolinate + NAD+ + H2O <=> (2S,4S)-4-Hydroxy-2,3,4,5-tetrahydrodipicolinate + NADH + H+ (R04198, EC 1.17.1.8). Catalysed by 4-hydroxy-tetrahydrodipicolinate reductase: dapB (NLU66_14870). Alternatively: 2,3,4,5-Tetrahydrodipicolinate + NADP+ + H2O <=> (2S,4S)-4-Hydroxy-2,3,4,5-tetrahydrodipicolinate + NADPH + H+ (R04199, EC 1.17.1.8). Catalysed by 4-hydroxy-tetrahydrodipicolinate reductase: dapB.
(5) 2,3,4,5-Tetrahydrodipicolinate => N-Succinyl-2-L-amino-6-oxoheptanedioate. Succinyl-CoA + 2,3,4,5-Tetrahydrodipicolinate + H2O <=> CoA + N-Succinyl-2-L-amino-6-oxoheptanedioate (R04365, EC 2.3.1.117). Catalysed by 2,3,4,5-tetrahydropyridine-2,6-dicarboxylate N-succinyltransferase: dapD (NLU66_14495).
(6) N-Succinyl-2-L-amino-6-oxoheptanedioate <=> N-Succinyl-LL-2,6-diaminoheptanedioate. Reaction R04475.
(7) N-Succinyl-LL-2,6-diaminoheptanedioate => LL-2,6-Diaminoheptanedioate. N-Succinyl-LL-2,6-diaminoheptanedioate + H2O <=> Succinate + LL-2,6-Diaminoheptanedioate (R02734, EC 3.5.1.18). Catalysed by succinyl-diaminopimelate desuccinylase: dapE (NLU66_14460).
(8) LL-2,6-Diaminoheptanedioate <=> meso-2,6-Diaminoheptanedioate (R02735, EC 5.1.1.7). Catalysed by diaminopimelate epimerase: dapF (NLU66_14760).
(9) meso-2,6-Diaminoheptanedioate => L-Lysine. Reaction R00451.

Further reactions:
- meso-2,6-Diaminoheptanedioate => UDP-N-acetylmuramoyl-L-alanyl-gamma-D-glutamyl-meso-2,6-diaminopimelate. ATP + UDP-N-acetylmuramoyl-L-alanyl-D-glutamate + meso-2,6-Diaminoheptanedioate <=> ADP + Orthophosphate + UDP-N-acetylmuramoyl-L-alanyl-gamma-D-glutamyl-meso-2,6-diaminopimelate (R02788, EC 6.3.2.13). Catalysed by UDP-N-acetylmuramoyl-L-alanyl-D-glutamate--2,6-diaminopimelate ligase: NLU66_14670.
- UDP-N-acetylmuramoyl-L-alanyl-gamma-D-glutamyl-meso-2,6-diaminopimelate => UDP-N-acetylmuramoyl-L-alanyl-D-glutamyl-6-carboxy-L-lysyl-D-alanyl-D-alanine. ATP + UDP-N-acetylmuramoyl-L-alanyl-gamma-D-glutamyl-meso-2,6-diaminopimelate + D-Alanyl-D-alanine <=> ADP + Orthophosphate + UDP-N-acetylmuramoyl-L-alanyl-D-glutamyl-6-carboxy-L-lysyl-D-alanyl-D-alanine (R04617, EC 6.3.2.10). Catalysed by UDP-N-acetylmuramoyl-tripeptide--D-alanyl-D-alanine ligase: murF (NLU66_14665).
- L-Homoserine <=> L-Aspartate 4-semialdehyde. L-Homoserine + NAD+ <=> L-Aspartate 4-semialdehyde + NADH + H+ (R01773, EC 1.1.1.3). Catalysed by homoserine dehydrogenase: NLU66_09920.
- L-Homoserine <=> L-Aspartate 4-semialdehyde. L-Homoserine + NADP+ <=> L-Aspartate 4-semialdehyde + NADPH + H+ (R01775, EC 1.1.1.3). Catalysed by homoserine dehydrogenase: NLU66_09920.

Modules complete in this genome:
- Lysine biosynthesis, succinyl-DAP pathway, aspartate => lysine (M00016)
